One subsystem of Shewanella_sp_A9_bc55_testmultiplegenomes (TheMEMOLab/SalmonMicrobialGenomeAtlas_SMGA), a genome-scale metabolic model of an organism or community that the file does not name: 3 reactions and 4 genes.
The model file names no subsystems; reactions are grouped by the subsystem or pathway that their identifiers have in BiGG, VMH, KEGG or MetaCyc, so a group may be only a fragment of its pathway.

- Phosphate + Acetyl-CoA <=> CoA + Acetyl phosphate in the cytosol. acetyl CoA phosphate acetyltransferase (EC 2.3.1.8), encoded by Shewanella_sp._A9_bc55__testmultiplegenomes.RAST.CDS.197 or Shewanella_sp._A9_bc55__testmultiplegenomes.RAST.CDS.3290.
- ATP + Acetate <=> ADP + Acetyl phosphate in the cytosol. ATP acetate phosphotransferase (EC 2.7.2.1, 2.7.2.15), encoded by Shewanella_sp._A9_bc55__testmultiplegenomes.RAST.CDS.198.
- Phosphate + sacald <=> Acetyl phosphate + Sulfite in the cytosol. acetyl phosphate sulfite S acetyltransferase acyl phosphate hydrolysing 2 oxoethyl forming (EC 2.3.3.15), encoded by Shewanella_sp._A9_bc55__testmultiplegenomes.RAST.CDS.3286.

Genes: Shewanella_sp._A9_bc55__testmultiplegenomes.RAST.CDS.197, Shewanella_sp._A9_bc55__testmultiplegenomes.RAST.CDS.3290, Shewanella_sp._A9_bc55__testmultiplegenomes.RAST.CDS.198, Shewanella_sp._A9_bc55__testmultiplegenomes.RAST.CDS.3286

Subsystem: Taurine and hypotaurine metabolism